Cardiolipin Biosynthesis CL(16:1(9Z)/14:0/16:0/18:4(6Z,9Z,12Z,15Z)) (SMP0283682)

Organism: Mus musculus
Category: Metabolite Pathway / Metabolic

Reactions among these elements
1. Dihydroxyacetone phosphate + NADH => Glycerol 3-phosphate + NAD; enzyme: Glycerol-3-phosphate dehydrogenase [NAD(+)], cytoplasmic (Gpd1)

Proteins
Glycerol-3-phosphate dehydrogenase [NAD(+)], cytoplasmic (Gpd1, P13707); Glycerol-3-phosphate dehydrogenase [NAD(+)], cytoplasmic (Gpd1, Q5DTS5); 1-Acyl-sn-glycerol-3-phosphate acyltransferase epsilon (Agpat5, Q9D1E8); 1-acyl-sn-glycerol-3-phosphate acyltransferase epsilon (Agpat5, Q8CGN6); Phosphatidate cytidylyltransferase 2 (Cds2, Q99L43); Phosphatidate cytidylyltransferase 2 (Cds2, Q6NSU1); CDP-diacylglycerol--glycerol-3-phosphate 3-phosphatidyltransferase, mitochondrial (Pgs1, Q8BHF7); CDP-diacylglycerol--glycerol-3-phosphate 3-phosphatidyltransferase, mitochondrial (Pgs1, Q8R4R7); Phosphatidylglycerophosphatase and protein-tyrosine phosphatase 1 (Ptpmt1, Q66GT5); Phosphatidylglycerophosphatase and protein-tyrosine phosphatase 1 (Ptpmt1, Q9D622); Glycerol-3-phosphate acyltransferase; Cardiolipin synthase

Genes in the diagram
Gpam, Crls1

Metabolites
CDP-DG(16:1(9Z)/14:0); Coenzyme A; Cytidine monophosphate; Cytidine triphosphate; Dihydroxyacetone phosphate; Glycerol 3-phosphate; Hydrogen Ion; LysoPA(16:1(9Z)/0:0); NAD; NADH; PA(16:1(9Z)/14:0); PG(16:0/16:0); PGP(16:1(9Z)/14:0); Phosphate; Pyrophosphate; Tetradecanoyl-CoA ; Water

Description
Cardiolipin (CL) is an important component of the inner mitochondrial membrane where it constitutes about 20% of the total lipid composition. It is essential for the optimal function of numerous enzymes that are involved in mitochondrial energy metabolism (Wikipedia). Cardiolipin biosynthesis occurs mainly in the mitochondria, but there also exists an alternative synthesis route for CDP-diacylglycerol that takes place in the endoplasmic reticulum. This second route may supplement this pathway. All membrane-localized enzymes are coloured dark green in the image. First, dihydroxyacetone phosphate (or glycerone phosphate) from glycolysis is used by the cytosolic enzyme glycerol-3-phosphate dehydrogenase [NAD(+)] to synthesize sn-glycerol 3-phosphate. Second, the mitochondrial outer membrane enzyme glycerol-3-phosphate acyltransferase esterifies an acyl-group to the sn-1 position of sn-glycerol 3-phosphate to form 1-acyl-sn-glycerol 3-phosphate (lysophosphatidic acid or LPA). Third, the enzyme 1-acyl-sn-glycerol-3-phosphate acyltransferase converts LPA into phosphatidic acid (PA or 1,2-diacyl-sn-glycerol 3-phosphate) by esterifying an acyl-group to the sn-2 position of the glycerol backbone. PA is then transferred to the inner mitochondrial membrane to continue cardiolipin synthesis. Fourth, magnesium-dependent phosphatidate cytidylyltransferase catalyzes the conversion of PA into CDP-diacylglycerol. Fifth, CDP-diacylglycerol--glycerol-3-phosphate 3-phosphatidyltransferase synthesizes phosphatidylglycerophosphate (PGP). Sixth, phosphatidylglycerophosphatase and protein-tyrosine phosphatase dephosphorylates PGP to form phosphatidylglycerol (PG). Last, cardiolipin synthase catalyzes the synthesis of cardiolipin by transferring a phosphatidyl group from a second CDP-diacylglycerol to PG. It requires a divalent metal cation cofactor.

References
PMID 3027100, PMID 3755721, PMID 3015943, PMID 1721057, PMID 16682971, PMID 16141072